Peptide metabolism in Bifidobacterium longum subsp longum 44B
Subsystem of AGORA2 Bifidobacterium longum subsp longum 44B, a genome-scale metabolic model of Bifidobacterium longum subsp longum 44B, version 2.01. It holds 18 reactions and 3 genes.

reaction | equation | compartment | EC | gene rule | PMID
Hydrolysis of L-alanyl-L-aspartate | L-alanyl-L-aspartate + Water ⇌ L-alanine + L-aspartate | cytosol | 3.4.11.23 | HMPREF1312_RS00225 or HMPREF1312_RS07750 or HMPREF1312_RS08005 or HMPREF1312_RS08005 | -
Hydrolysis of L-alanyl-L-glutamine | L-alanyl-L-glutamine + Water ⇌ L-alanine + L-glutamine | cytosol | 3.4.11.23 | HMPREF1312_RS00225 or HMPREF1312_RS07750 or HMPREF1312_RS08005 or HMPREF1312_RS08005 | -
Hydrolysis of L-alanyl-L-glutamate | L-alanyl-L-glutamate + Water ⇌ L-alanine + L-glutamate | cytosol | 3.4.11.23 | HMPREF1312_RS00225 or HMPREF1312_RS07750 or HMPREF1312_RS08005 or HMPREF1312_RS08005 | -
Hydrolysis of L-alanylglycine | L-alanylglycine + Water ⇌ L-alanine + Glycine | cytosol | 3.4.11.23 | HMPREF1312_RS00225 or HMPREF1312_RS07750 or HMPREF1312_RS08005 or HMPREF1312_RS08005 | -
Hydrolysis of L-alanyl-L-histidine | L-alanyl-L-histidine + Water ⇌ L-alanine + L-histidine | cytosol | 3.4.11.23 | HMPREF1312_RS00225 or HMPREF1312_RS07750 or HMPREF1312_RS08005 or HMPREF1312_RS08005 | -
Hydrolysis of L-alanyl-L-leucine | L-alanyl-L-leucine + Water ⇌ L-alanine + L-leucine | cytosol | 3.4.11.23 | HMPREF1312_RS00225 or HMPREF1312_RS07750 or HMPREF1312_RS08005 or HMPREF1312_RS08005 | -
Hydrolysis of L-alanyl-L-threonine | L-alanyl-L-threonine + Water ⇌ L-alanine + L-threonine | cytosol | 3.4.11.23 | HMPREF1312_RS00225 or HMPREF1312_RS07750 or HMPREF1312_RS08005 or HMPREF1312_RS08005 | -
Hydrolysis of L-methionyl-L-alanine | Water + L-methionyl-L-alanine ⇌ L-alanine + L-methionine | cytosol | 3.4.11.23 | HMPREF1312_RS00225 or HMPREF1312_RS07750 or HMPREF1312_RS08005 or HMPREF1312_RS08005 | -
Hydrolysis of Glycyl-L-methionine | Glycyl-L-methionine + Water ⇌ Glycine + L-methionine | cytosol | 3.4.11.23 | HMPREF1312_RS00225 or HMPREF1312_RS07750 or HMPREF1312_RS08005 or HMPREF1312_RS08005 | -
Hydrolysis of Glycyl-L-asparagine | Glycyl-L-asparagine + Water ⇌ L-asparagine + Glycine | cytosol | 3.4.11.23 | HMPREF1312_RS00225 or HMPREF1312_RS07750 or HMPREF1312_RS08005 or HMPREF1312_RS08005 | -
Hydrolysis of Glycyl-L-aspartate | Glycyl-L-aspartate + Water ⇌ L-aspartate + Glycine | cytosol | 3.4.11.23 | HMPREF1312_RS00225 or HMPREF1312_RS07750 or HMPREF1312_RS08005 or HMPREF1312_RS08005 | -
Hydrolysis of Glycyl-L-glutamine | Glycyl-L-glutamine + Water ⇌ L-glutamine + Glycine | cytosol | 3.4.11.23 | HMPREF1312_RS00225 or HMPREF1312_RS07750 or HMPREF1312_RS08005 or HMPREF1312_RS08005 | -
Hydrolysis of Glycyl-L-glutamate | Glycyl-L-glutamate + Water ⇌ L-glutamate + Glycine | cytosol | 3.4.11.23 | HMPREF1312_RS00225 or HMPREF1312_RS07750 or HMPREF1312_RS08005 or HMPREF1312_RS08005 | -
Hydrolysis of Glycylleucine | Glycylleucine + Water ⇌ Glycine + L-leucine | cytosol | 3.4.11.2 | HMPREF1312_RS00225 or HMPREF1312_RS07750 or HMPREF1312_RS08005 or HMPREF1312_RS08005 | -
Hydrolysis of Glycylphenylalanine | Glycylphenylalanine + Water ⇌ Glycine + L-phenylalanine | cytosol | 3.4.11.2 | HMPREF1312_RS00225 or HMPREF1312_RS07750 or HMPREF1312_RS08005 or HMPREF1312_RS08005 | -
Hydrolysis of Prolylglycine | Glycylproline + Water ⇌ Glycine + L-proline | cytosol | 3.4.13.18 | HMPREF1312_RS00225 or HMPREF1312_RS07750 or HMPREF1312_RS08005 or HMPREF1312_RS08005 | -
Hydrolysis of Glycyl-L-tyrosine | Glycyl-L-tyrosine + Water ⇌ Glycine + L-tyrosine | cytosol | 3.4.11.23 | HMPREF1312_RS00225 or HMPREF1312_RS07750 or HMPREF1312_RS08005 or HMPREF1312_RS08005 | -
Gly-Cys aminopeptidase | Gly-Cys + Water → L-cysteine + Glycine | cytosol | - | HMPREF1312_RS00225 or HMPREF1312_RS07750 or HMPREF1312_RS08005 or HMPREF1312_RS08005 | -

Genes: HMPREF1312_RS00225, HMPREF1312_RS07750, HMPREF1312_RS08005